# Nucleotide metabolism - Leptospirillum ferriphilum YSK
KEGG pathway lfp01232
Organism: Leptospirillum ferriphilum YSK (Prokaryotes > Bacteria > Nitrospirota > Leptospirillum)
Projected from a reference pathway through KEGG orthologs, so not all of it need apply to this organism.
Class: Pathway map

Guanine ribonucleotide biosynthesis, IMP => GDP,GTP (module M00050, complete in this genome):
1) IMP => Xanthosine 5'-phosphate. IMP + NAD+ + H2O <=> Xanthosine 5'-phosphate + NADH + H+ (R01130, EC 1.1.1.205). Catalysed by IMP dehydrogenase: Y981_09625.
2) Xanthosine 5'-phosphate => GMP. ATP + Xanthosine 5'-phosphate + Ammonia <=> AMP + Diphosphate + GMP (R01230, EC 6.3.5.2). Catalysed by GMP synthase (glutamine-hydrolysing): Y981_07095, guaA (Y981_09630). Alternatively: ATP + Xanthosine 5'-phosphate + L-Glutamine + H2O <=> AMP + Diphosphate + GMP + L-Glutamate (R01231, EC 6.3.5.2). Catalysed by GMP synthase (glutamine-hydrolysing): Y981_07095, guaA.
3) GMP <=> GDP. ATP + GMP <=> ADP + GDP (R00332, EC 2.7.4.8). Catalysed by guanylate kinase: Y981_07560.
4) GDP <=> GTP. ATP + GDP <=> ADP + GTP (R00330, EC 2.7.4.6). Catalysed by nucleoside-diphosphate kinase: Y981_07120.

Pyrimidine ribonucleotide biosynthesis, UMP => UDP/UTP,CDP/CTP (module M00052, complete in this genome):
1) UMP <=> UDP. ATP + UMP <=> ADP + UDP (R00158, EC 2.7.4.22). Catalysed by uridylate kinase: pyrH (Y981_12215).
2) UDP <=> UTP. ATP + UDP <=> ADP + UTP (R00156, EC 2.7.4.6). Catalysed by nucleoside-diphosphate kinase: Y981_07120.
3) UTP => CTP. ATP + UTP + Ammonia <=> ADP + Orthophosphate + CTP (R00571, EC 6.3.4.2). Catalysed by CTP synthase: Y981_09320. Alternatively: ATP + UTP + L-Glutamine + H2O <=> ADP + Orthophosphate + CTP + L-Glutamate (R00573, EC 6.3.4.2). Catalysed by CTP synthase: Y981_09320.
4) CTP <=> CDP. ATP + CDP <=> ADP + CTP (R00570, EC 2.7.4.6). Catalysed by nucleoside-diphosphate kinase: Y981_07120.

Adenine ribonucleotide biosynthesis, IMP => ADP,ATP (module M00049, complete in this genome):
1) IMP => N6-(1,2-Dicarboxyethyl)-AMP. GTP + IMP + L-Aspartate <=> GDP + Orthophosphate + N6-(1,2-Dicarboxyethyl)-AMP (R01135, EC 6.3.4.4). Catalysed by adenylosuccinate synthase: Y981_11740.
2) N6-(1,2-Dicarboxyethyl)-AMP => AMP. N6-(1,2-Dicarboxyethyl)-AMP <=> Fumarate + AMP (R01083, EC 4.3.2.2). Catalysed by adenylosuccinate lyase: Y981_06340.
3) AMP <=> ADP. ATP + AMP <=> 2 ADP (R00127, EC 2.7.4.3). Catalysed by adenylate kinase: Y981_07870.
4) ADP <=> ATP. ATP + NDP <=> ADP + Nucleoside triphosphate (R00331, EC 2.7.4.6). Catalysed by nucleoside-diphosphate kinase: Y981_07120.

Deoxyribonucleotide biosynthesis, ADP/GDP/CDP/UDP => dATP/dGTP/dCTP/dUTP (module M00053, partly present):
1) ADP => dADP. dADP + Thioredoxin disulfide + H2O <=> Thioredoxin + ADP (R02017, EC 1.17.4.1). Catalysed by ribonucleoside-diphosphate reductase alpha chain: Y981_02195.
2) dADP <=> dATP. ATP + dADP <=> ADP + dATP (R01137, EC 2.7.4.6). Catalysed by nucleoside-diphosphate kinase: Y981_07120.
3) New starting compound: GDP => dGDP. dGDP + Thioredoxin disulfide + H2O <=> GDP + Thioredoxin (R02019, EC 1.17.4.1). Catalysed by ribonucleoside-diphosphate reductase alpha chain: Y981_02195.
4) dGDP <=> dGTP. ATP + dGDP <=> ADP + dGTP (R01857, EC 2.7.4.6). Catalysed by nucleoside-diphosphate kinase: Y981_07120.
5) New starting compound: CDP => dCDP. dCDP + Thioredoxin disulfide + H2O <=> Thioredoxin + CDP (R02024, EC 1.17.4.1). Catalysed by ribonucleoside-diphosphate reductase alpha chain: Y981_02195.
6) dCDP <=> dCTP. ATP + dCDP <=> ADP + dCTP (R02326, EC 2.7.4.6). Catalysed by nucleoside-diphosphate kinase: Y981_07120.
7) New starting compound: UDP <=> dUDP. dUDP + Thioredoxin disulfide + H2O <=> Thioredoxin + UDP (R02018, EC 1.17.4.1). Catalysed by ribonucleoside-diphosphate reductase alpha chain: Y981_02195.
8) dUDP <=> dUTP. ATP + dUDP <=> ADP + dUTP (R02331, EC 2.7.4.6). Catalysed by nucleoside-diphosphate kinase: Y981_07120.

Pyrimidine deoxyribonucleotide biosynthesis, UDP => dTTP (module M00938, partly present):
1) UDP <=> dUDP. Reaction R02018 (Y981_02195), as in step 7 of module M00053.
2) dUDP <=> dUTP. Reaction R02331 (Y981_07120), as in step 8 of module M00053.
3) dUTP => dUMP. Reaction R02100. No gene is listed for this step.
4) dUMP => dTMP. 5,10-Methylenetetrahydrofolate + dUMP + NADPH + H+ <=> Tetrahydrofolate + dTMP + NADP+ (R06613, EC 2.1.1.148). Catalysed by thymidylate synthase (FAD): Y981_11675.
5) dTMP => dTDP. ATP + dTMP <=> ADP + dTDP (R02094, EC 2.7.4.9). Catalysed by dTMP kinase: Y981_10710, Y981_12120, Y981_12125.
6) dTDP <=> dTTP. ATP + dTDP <=> ADP + dTTP (R02093, EC 2.7.4.6). Catalysed by nucleoside-diphosphate kinase: Y981_07120.

Adenine ribonucleotide degradation, AMP => Urate (module M00958, partly present):
1) AMP => IMP. Reaction R00181. No gene is listed for this step.
2) IMP => Inosine. IMP + H2O <=> Inosine + Orthophosphate (R01126, EC 3.1.3.5). Catalysed by 5'/3'-nucleotidase: Y981_06290.
3) From the substrate of step 1: AMP => Adenosine. AMP + H2O <=> Adenosine + Orthophosphate (R00183, EC 3.1.3.5). Catalysed by 5'/3'-nucleotidase: Y981_06290.
4) Adenosine => Inosine. Adenosine + H2O <=> Inosine + Ammonia (R01560, EC 3.5.4.4). Catalysed by purine-nucleoside/S-methyl-5'-thioadenosine phosphorylase / adenosine deaminase: Y981_03715.
5) Inosine <=> Hypoxanthine. Inosine + Orthophosphate <=> Hypoxanthine + alpha-D-Ribose 1-phosphate (R01863, EC 2.4.2.1). Catalysed by purine-nucleoside/S-methyl-5'-thioadenosine phosphorylase / adenosine deaminase: Y981_03715.
6) Hypoxanthine => Xanthine. Reaction R01768 or R01769. No gene is listed for this step.
7) Xanthine => Urate. Reaction R02103 or R02107. No gene is listed for this step.

Guanine ribonucleotide degradation, GMP => Urate (module M00959, partly present):
1) GMP => Guanosine. GMP + H2O <=> Guanosine + Orthophosphate (R01227, EC 3.1.3.5). Catalysed by 5'/3'-nucleotidase: Y981_06290.
2) Guanosine <=> Guanine. Guanosine + Orthophosphate <=> Guanine + alpha-D-Ribose 1-phosphate (R02147, EC 2.4.2.1). Catalysed by purine-nucleoside/S-methyl-5'-thioadenosine phosphorylase / adenosine deaminase: Y981_03715.
3) Guanine => Xanthine. Reaction R01676. No gene is listed for this step.
4) Xanthine => Urate. Reaction R02103 or R02107. No gene is listed for this step.

Further reactions:
* Hypoxanthine => IMP. IMP + Diphosphate <=> Hypoxanthine + 5-Phospho-alpha-D-ribose 1-diphosphate (R01132, EC 2.4.2.8). Catalysed by hypoxanthine phosphoribosyltransferase: Y981_10115.
* dGMP => Deoxyguanosine. dGMP + H2O <=> Deoxyguanosine + Orthophosphate (R01968, EC 3.1.3.5). Catalysed by 5'/3'-nucleotidase: Y981_06290.
* Guanine => GMP. GMP + Diphosphate <=> Guanine + 5-Phospho-alpha-D-ribose 1-diphosphate (R01229, EC 2.4.2.8). Catalysed by hypoxanthine phosphoribosyltransferase: Y981_10115.
* dGMP <=> dGDP. ATP + dGMP <=> ADP + dGDP (R02090, EC 2.7.4.8). Catalysed by guanylate kinase: Y981_07560.
* Uracil => UMP. UMP + Diphosphate <=> Uracil + 5-Phospho-alpha-D-ribose 1-diphosphate (R00966, EC 2.4.2.9). Catalysed by pyrimidine operon attenuation protein / uracil phosphoribosyltransferase: Y981_09735.
* UMP => Uridine. UMP + H2O <=> Uridine + Orthophosphate (R00963, EC 3.1.3.5). Catalysed by 5'/3'-nucleotidase: Y981_06290.
* CMP => Cytidine. CMP + H2O <=> Cytidine + Orthophosphate (R00511, EC 3.1.3.5). Catalysed by 5'/3'-nucleotidase: Y981_06290.
* CMP <=> CDP. ATP + CMP <=> ADP + CDP (R00512, EC 2.7.4.25). Catalysed by CMP/dCMP kinase: Y981_07185.
* dUMP => dUDP. ATP + dUMP <=> ADP + dUDP (R02098, EC 2.7.4.9). Catalysed by dTMP kinase: Y981_10710, Y981_12120, Y981_12125.
* dUMP => Deoxyuridine. dUMP + H2O <=> Deoxyuridine + Orthophosphate (R02102, EC 3.1.3.5). Catalysed by 5'/3'-nucleotidase: Y981_06290.
* dCMP => Deoxycytidine. dCMP + H2O <=> Deoxycytidine + Orthophosphate (R01664, EC 3.1.3.5). Catalysed by 5'/3'-nucleotidase: Y981_06290.
* dCMP <=> dCDP. ATP + dCMP <=> ADP + dCDP (R01665, EC 2.7.4.25). Catalysed by CMP/dCMP kinase: Y981_07185.
* dCTP => dUTP. dCTP + H2O <=> dUTP + Ammonia (R02325, EC 3.5.4.13). Catalysed by dCTP deaminase: Y981_10055.
* dTMP => Thymidine. dTMP + H2O <=> Thymidine + Orthophosphate (R01569, EC 3.1.3.5). Catalysed by 5'/3'-nucleotidase: Y981_06290.
* Adenosine <=> Adenine. Adenosine + Orthophosphate <=> Adenine + alpha-D-Ribose 1-phosphate (R01561, EC 2.4.2.1). Catalysed by purine-nucleoside/S-methyl-5'-thioadenosine phosphorylase / adenosine deaminase: Y981_03715.
* Xanthine => Xanthosine 5'-phosphate. Xanthosine 5'-phosphate + Diphosphate <=> Xanthine + 5-Phospho-alpha-D-ribose 1-diphosphate (R02142, EC 2.4.2.8). Catalysed by hypoxanthine phosphoribosyltransferase: Y981_10115.
* Xanthosine 5'-phosphate => Xanthosine. Xanthosine 5'-phosphate + H2O <=> Xanthosine + Orthophosphate (R02719, EC 3.1.3.5). Catalysed by 5'/3'-nucleotidase: Y981_06290.
* XTP => Xanthosine 5'-phosphate. XTP + H2O <=> Xanthosine 5'-phosphate + Diphosphate (R02720, EC 3.6.1.66). Catalysed by XTP/dITP diphosphohydrolase: Y981_11470.
* dIDP <=> dITP. ATP + dIDP <=> ADP + dITP (R03530, EC 2.7.4.6). Catalysed by nucleoside-diphosphate kinase: Y981_07120.
* dITP => 2'-Deoxyinosine 5'-phosphate. dITP + H2O <=> 2'-Deoxyinosine 5'-phosphate + Diphosphate (R03531, EC 3.6.1.66). Catalysed by XTP/dITP diphosphohydrolase: Y981_11470.
* 2'-Deoxyinosine 5'-phosphate => Deoxyinosine. 2'-Deoxyinosine 5'-phosphate + H2O <=> Deoxyinosine + Orthophosphate (R12958, EC 3.1.3.5). Catalysed by 5'/3'-nucleotidase: Y981_06290.
* IDP <=> ITP. ATP + IDP <=> ADP + ITP (R00722, EC 2.7.4.6). Catalysed by nucleoside-diphosphate kinase: Y981_07120.
* dAMP <=> dADP. ATP + dAMP <=> ADP + dADP (R01547, EC 2.7.4.3). Catalysed by adenylate kinase: Y981_07870.
* dAMP => Deoxyadenosine. dAMP + H2O <=> Deoxyadenosine + Orthophosphate (R02088, EC 3.1.3.5). Catalysed by 5'/3'-nucleotidase: Y981_06290.

Modules complete in this genome:
* Adenine ribonucleotide biosynthesis, IMP => ADP,ATP (M00049)
* Guanine ribonucleotide biosynthesis, IMP => GDP,GTP (M00050)
* Pyrimidine ribonucleotide biosynthesis, UMP => UDP/UTP,CDP/CTP (M00052)
